Path2Models BMID000000142307: Terpenoid backbone biosynthesis
Organism: Bacillus licheniformis (strain DSM 13 / ATCC 14580)
17 reactions and 13 genes.
The model assigns no subsystems; reactions are grouped by the KEGG pathway of their KEGG reaction, so a group may be only a fragment of its pathway. Arrows are two-way because the pipeline did not curate directions.

- CoA + acetoacetyl-CoA(4-) <=> 2 acetyl-CoA(4-) in the intracellular. Acetyl-CoA:acetyl-CoA C-acetyltransferase (EC 2.3.1.16, 2.3.1.9), encoded by BLi03968.
- H(+) + pyruvate + D-glyceraldehyde 3-phosphate <=> CO(2) + 1-deoxy-D-xylulose 5-phosphate(2-) in the intracellular. 1-Deoxy-D-xylulose-5-phosphate pyruvate-lyase (carboxylating) (EC 2.2.1.7), encoded by BLi02598.
- H(+) + NADPH + 1-deoxy-D-xylulose 5-phosphate(2-) <=> 2-C-methyl-D-erythritol 4-phosphate(2-) + NADP(+) in the intracellular. 1-Deoxy-D-xylulose-5-phosphate isomeroreductase (EC 1.1.1.267), encoded by BLi01876.
- H(+) + diphosphate(3-) + 4-CDP-2-C-methyl-D-erythritol(2-) <=> H(+) + 2-C-methyl-D-erythritol 4-phosphate(2-) + CTP(3-) in the intracellular. CTP: 2-C-Methyl-D-erythritol 4-phosphate cytidylyltransferase (EC 2.7.7.60), encoded by BLi00108.
- Dimethylallyl diphosphate + H2O + NADP(+) <=> H(+) + NADPH + 1-hydroxy-2-methyl-2-(E)-butenyl 4-diphosphate in the intracellular. dimethyallyl diphosphate:NADP+ oxidoreductase (EC 1.17.1.2), encoded by BLi02695.
- H(+) + 2-C-methyl-D-erythritol 2,4-cyclic diphosphate(2-) + 2 reduced ferredoxin <=> 2 oxidized ferredoxin + H2O + 1-hydroxy-2-methyl-2-(E)-butenyl 4-diphosphate in the intracellular. (E)-4-hydroxy-3-methylbut-2-en-1-yl-diphosphate:oxidized ferredoxin oxidoreductase (hydrating) (EC 1.17.7.1), encoded by BLi02683.
- Dimethylallyl diphosphate + H2O + NAD(+) <=> H(+) + NADH(2-) + 1-hydroxy-2-methyl-2-(E)-butenyl 4-diphosphate in the intracellular. R08210 (EC 1.17.1.2), encoded by BLi02695.
- H2O + NADP(+) + Isopentenyl diphosphate <=> H(+) + NADPH + 1-hydroxy-2-methyl-2-(E)-butenyl 4-diphosphate in the intracellular. isopentenyl-diphosphate:NAD(P)+ oxidoreductase (EC 1.17.1.2), encoded by BLi02695.
- H2O + NAD(+) + Isopentenyl diphosphate <=> H(+) + NADH(2-) + 1-hydroxy-2-methyl-2-(E)-butenyl 4-diphosphate in the intracellular. isopentenyl-diphosphate:NAD+ oxidoreductase (EC 1.17.1.2), encoded by BLi02695.
- H(+) + 4-CDP-2-C-methyl-D-erythritol 2-phosphate + ADP <=> 4-CDP-2-C-methyl-D-erythritol(2-) + ATP in the intracellular. ATP:4-(Cytidine 5'-diphospho)-2-C-methyl-D-erythritol 2-phosphotransferase (EC 2.7.1.148), encoded by BLi00059.
- 4-CDP-2-C-methyl-D-erythritol 2-phosphate <=> 2-C-methyl-D-erythritol 2,4-cyclic diphosphate(2-) + CMP in the intracellular. 2-Phospho-4-(cytidine 5'-diphospho)-2-C-methyl-D-erythritol CMP-lyase (cyclizing) (EC 4.6.1.12), encoded by BLi00109.
- Dimethylallyl diphosphate <=> Isopentenyl diphosphate in the intracellular. Isopentenyl-diphosphate delta3-delta2-isomerase (EC 5.3.3.2), encoded by BLi02426.
- Dimethylallyl diphosphate + Isopentenyl diphosphate <=> Geranyl diphosphate + diphosphate(3-) in the intracellular. GPPSYN-RXN (EC 2.5.1.1, 2.5.1.10, 2.5.1.29), encoded by BLi02599.
- Geranyl diphosphate + Isopentenyl diphosphate <=> diphosphate(3-) + Farnesyl diphosphate in the intracellular. Geranyl-diphosphate:isopentenyl-diphosphate geranyltrans-transferase (EC 2.5.1.1, 2.5.1.10, 2.5.1.29), encoded by BLi02599.
- Farnesyl diphosphate + 8 Isopentenyl diphosphate <=> 8 diphosphate(3-) + Undecaprenyl diphosphate in the intracellular. (2E,6E)-farnesyl-diphosphate:isopentenyl-diphosphate cistransferase (adding 8 isopentenyl units) (EC 2.5.1.31), encoded by BLi01874.
- Farnesyl diphosphate + Isopentenyl diphosphate <=> diphosphate(3-) + Geranylgeranyl diphosphate in the intracellular. trans,trans-Farnesyl-diphosphate:isopentenyl-diphosphate farnesyltranstransferase (EC 2.5.1.29), encoded by BLi02599.
- Farnesyl diphosphate + 4 Isopentenyl diphosphate <=> 4 diphosphate(3-) + all-trans-Heptaprenyl diphosphate in the intracellular. (2E,6E)-farnesyl-diphosphate:isopentenyl-diphosphate farnesyltranstransferase (adding 4 isopentenyl units) (EC 2.5.1.30), encoded by BLi02409 or BLi02411.

Genes: BLi03968, BLi02598, BLi01876, BLi00108, BLi00059, BLi00109, BLi02683, BLi02695, BLi02426, BLi02599, BLi01874, BLi02409, BLi02411